One subsystem of AGORA2 Pseudomonas putida B6 2, a genome-scale metabolic model of Pseudomonas putida B6 2, version 2.01: 10 reactions and 29 genes.
Reactions are grouped by the subsystem they have in other AGORA2 strains.

1. Alanine Racemase, EC 5.1.1.1
   L-alanine ⇌ D-alanine  (cytoplasm)
   Genes: 1081940.5.2127.peg or 1081940.5.5328.peg or 1081940.5.5333.peg
   Rhea 20252; KEGG R00401; MetaNetX MNXR95693

2. D-alanine--D-alanine ligase (EC 6.3.2.4)
   2 D-alanine + ATP → ADP + D-Alanyl-D-alanine + H+ + phosphate  (cytoplasm)
   MetaNetX MNXR614

3. D-Amino acid dehydrogenase, EC 1.4.99.1
   D-alanine + FAD + H2O → FADH2 + Ammonium + Pyruvate  (cytoplasm)
   Genes: KKK_RS14840 or KKK_RS26450
   MetaNetX MNXR82105

4. ala-L[c]:3-oxopropanoate aminotransferase, EC 2.6.1.18
   2-methyl-3-oxopropanoate + L-alanine ⇌ (S)-3-aminoisobutyric acid + Pyruvate  (cytoplasm)
   Genes: KKK_RS25005 or KKK_RS16795 or KKK_RS03545 or KKK_RS15045
   MetaNetX MNXR6030

5. Argininosuccinate Lyase, EC 4.3.2.1
   N(omega)-(L-Arginino)succinate ⇌ L-arginine + Fumarate  (cytoplasm)
   Genes: 1081940.5.161_26.peg or 1081940.5.1842_25.peg
   Rhea 24023; KEGG R01086; MetaNetX MNXR95948

6. Argininosuccinate Synthase, EC 6.3.4.5
   L-aspartate + ATP + L-citrulline → AMP + N(omega)-(L-Arginino)succinate + H+ + Diphosphate  (cytoplasm)
   Genes: 1081940.5.1124_23.peg
   Rhea 10935; KEGG R01954; MetaNetX MNXR95949

7. Asparagine Synthase (Glutamine-Hydrolysing), EC 6.3.5.4
   L-aspartate + ATP + L-glutamine + H2O → AMP + L-asparagine + L-glutamate + H+ + Diphosphate  (cytoplasm)
   Genes: 1081940.5.4239_11.peg
   Rhea 12231; KEGG R00578; MetaNetX MNXR96059

8. L-Asparagine Amidohydrolase / Cyanoamino Acid Metabolism / Nitrogen Metabolism Ec:3.5.1.1 Ec:3.5.1.38
   L-asparagine + H2O → L-aspartate + Ammonium  (cytoplasm)
   Genes: 1081940.5.1190_15.peg or 1081940.5.3529_15.peg or 1081940.5.503_15.peg
   MetaNetX MNXR81754

9. L-aspartase, EC 4.3.1.1
   L-aspartate → Fumarate + Ammonium  (cytoplasm)
   Genes: KKK_RS25920
   Rhea 16604; KEGG R00490; MetaNetX MNXR96099

10. Aspartate Transaminase, EC 2.6.1.1
   2-Oxoglutarate + L-aspartate ⇌ L-glutamate + Oxaloacetate  (cytoplasm)
   Genes: 1081940.5.1144.peg or 1081940.5.2098.peg or 1081940.5.2128.peg or 1081940.5.2244.peg or 1081940.5.3144.peg or 1081940.5.3306.peg or 1081940.5.4073.peg or 1081940.5.494.peg or 1081940.5.5339.peg or 1081940.5.5440.peg or 1081940.5.5669.peg or 1081940.5.891.peg
   Rhea 21827; KEGG R00355; MetaNetX MNXR96079

Subsystem: Alanine and aspartate metabolism